ecoli_k12-draft (kshitijtandon/fisabio-gapseq-workshop): (S)-propane-1,2-diol degradation
Organism: an organism or community that the file does not name
19 reactions and 9 genes.

1. Ethanol:NAD+ oxidoreductase (rxn00543_c0), EC 1.1.1.1
   NAD + Ethanol <=> H+ + NADH + Acetaldehyde  (cytosol)
   Genes: NP_415757.1
   KEGG R00754; MetaNetX MNXR95725

2. propanoyl-CoA:phosphate propanoyltransferase (rxn00670_c0), EC 2.3.1.222
   Phosphate + Propionyl-CoA <=> CoA + Propionyl phosphate  (cytosol)
   Genes: NP_416800.1 or NP_416953.1
   KEGG R00921; MetaNetX MNXR102416

3. Glycerol:NAD+ oxidoreductase (rxn00763_c0), EC 1.1.1.1
   NAD + Glycerol <=> H+ + NADH + D-Glyceraldehyde  (cytosol)
   Genes: NP_415757.1 or NP_417485.4
   KEGG R01036; MetaNetX MNXR95709

4. Retinol:NAD+ oxidoreductase (rxn01530_c0), EC 1.1.1.1
   NAD + Retinol <=> H+ + NADH + Retinal  (cytosol)
   Genes: NP_415757.1
   KEGG R02124; MetaNetX MNXR103439

5. Propane-1,3-diol:NAD+ 1-oxidoreductase (rxn01710_c0), EC 1.1.1.1
   H+ + NADH + Propanal <=> NAD + Optal  (cytosol)
   Genes: NP_415757.1 or NP_416948.4 or NP_417279.2 or YP_026233.1
   KEGG R02377; MetaNetX MNXR95727

6. Phenylethylalcohol:NAD+ oxidoreductase (rxn01902_c0), EC 1.1.1.1
   NAD + 2-phenylethanol <=> H+ + NADH + alpha-Tolualdehyde  (cytosol)
   Genes: NP_415757.1
   KEGG R02611; MetaNetX MNXR95722

7. ATP:branched-chain-fatty-acid 1-phosphotransferase (rxn02812_c0), EC 2.7.2.7, 2.7.2.1, 2.7.2.15, 2.7.2.14
   H+ + ATP + Isobutyrate <=> ADP + 2-Methylpropionyl phosphate  (cytosol)
   Genes: NP_416799.1 or NP_417585.2
   KEGG R04002; MetaNetX MNXR108581

8. 4-Hydroxyphenylethanol:NAD+ oxidoreductase (rxn02996_c0), EC 1.1.1.1
   NAD + Tyrosol <=> H+ + NADH + 4-Hydroxyphenylacetaldehyde  (cytosol)
   Genes: NP_415757.1
   KEGG R04304; MetaNetX MNXR108795

9. rxn03282 (rxn03282_c0), EC 1.1.1.1
   NAD + 5beta-Cholestane-3alpha,7alpha,26-triol <=> H+ + NADH + 3alpha,7alpha-Dihydroxy-5beta-cholestan-26-al  (cytosol)
   Genes: NP_415757.1
   KEGG R04805; MetaNetX MNXR109129

10. 3,4-Dihydroxyphenylethyleneglycol:NAD+ oxidoreductase (rxn03333_c0), EC 1.1.1.1
   NAD + 3,4-Dihydroxyphenylethyleneglycol <=> H+ + NADH + 3,4-Dihydroxymandelaldehyde  (cytosol)
   Genes: NP_415757.1
   KEGG R04880; MetaNetX MNXR94833

11. 3-Methylbutanol:NAD(P) oxidoreductase (rxn03955_c0), EC 1.1.1.1
   NAD + Isoamyl alcohol <=> H+ + NADH + 3-Methylbutanal  (cytosol)
   Genes: NP_415757.1
   MetaNetX MNXR95720

12. 1-hydroxymethylnaphthalene:NAD+ oxidoreductase (rxn04726_c0), EC 1.1.1.1
   NAD + 1-Naphthalenemethanol <=> H+ + NADH + 1-Naphthaldehyde  (cytosol)
   Genes: NP_415757.1
   KEGG R06917; MetaNetX MNXR110642

13. (2-naphthyl)methanol:NAD+ oxidoreductase (rxn04736_c0), EC 1.1.1.1
   NAD + (2-Naphthyl)methanol <=> H+ + NADH + 2-Naphthaldehyde  (cytosol)
   Genes: NP_415757.1
   KEGG R06927; MetaNetX MNXR110652

14. Trichloroethanol:NAD+ oxidoreductase (rxn04908_c0), EC 1.1.1.1
   H+ + NADH + Chloral hydrate => H2O + NAD + Trichloroethanol  (cytosol)
   Genes: NP_415757.1
   KEGG R07105; MetaNetX MNXR110813

15. alcophosphamide:NAD+ oxidoreductase (rxn11809_c0), EC 1.1.1.1
   H+ + NADH + Aldophosphamide <=> NAD + Alcophosphamide  (cytosol)
   Genes: NP_415757.1
   KEGG R08281; MetaNetX MNXR111836

16. 2-phenyl-1,3-propanediol monocarbamate:NAD+ oxidoreductase (rxn11834_c0), EC 1.1.1.1
   NAD + 2-Phenyl-1,3-propanediol monocarbamate <=> H+ + NADH + 3-Carbamoyl-2-phenylpropionaldehyde  (cytosol)
   Genes: NP_415757.1
   KEGG R08306; MetaNetX MNXR111858

17. 4-hydroxy-5-phenyltetrahydro-1,3-oxazin-2-one:NAD+ oxidoreductase (rxn11838_c0), EC 1.1.1.1
   NAD + 4-Hydroxy-5-phenyltetrahydro-1,3-oxazin-2-one <=> H+ + NADH + 5-Phenyl-1,3-oxazinane-2,4-dione  (cytosol)
   Genes: NP_415757.1
   KEGG R08310; MetaNetX MNXR111862

18. trans-3-Chloro-2-propene-1-ol:NAD+ oxidoreductase (rxn14054_c0), EC 1.1.1.1
   NAD + trans-3-Chloro-2-propene-1-ol <=> H+ + NADH + 3-Chloroallyl aldehyde  (cytosol)
   Genes: NP_415757.1
   KEGG R05233; MetaNetX MNXR109409

19. cis-3-Chloro-2-propene-1-ol:NAD+ oxidoreductase (rxn14089_c0), EC 1.1.1.1
   NAD + cis-3-Chloro-2-propene-1-ol <=> H+ + NADH + cis-3-Chloroallyl aldehyde  (cytosol)
   Genes: NP_415757.1
   KEGG R05234; MetaNetX MNXR109410

Genes: NP_415757.1, NP_416800.1, NP_416953.1, NP_417485.4, NP_416948.4, NP_417279.2, YP_026233.1, NP_416799.1, NP_417585.2